Tepidimicrobiaceae_MAG_01__testmultiplegenomes_RAST_fbamodel_SEED_model (TheMEMOLab/SalmonMicrobialGenomeAtlas_SMGA): Purine metabolism
Organism: an organism or community that the file does not name
54 reactions and 30 genes.
The model file names no subsystems; reactions are grouped by the subsystem or pathway that their identifiers have in BiGG, VMH, KEGG or MetaCyc, so a group may be only a fragment of its pathway.

1. ATP:AMP phosphotransferase (rxn00097_c0), EC 2.7.4.3
   ATP + AMP + H+ <-> 2 ADP  (cytosol_0)
   Genes: Tepidimicrobiaceae_MAG_01__testmultiplegenomes.RAST.CDS.938

2. 1 5 Phosphoribosyl 5 amino 4 imidazolecarboxamide pyrophosphate phosphoribosyltransferase (rxn03039_c0), EC 2.4.2.7
   PPi + H+ + AICAR <-> PRPP + 5-Amino-4-imidazolecarboxyamide  (cytosol_0)
   Genes: Tepidimicrobiaceae_MAG_01__testmultiplegenomes.RAST.CDS.315

3. IMP diphosphate phospho D ribosyltransferase (rxn00836_c0), EC 2.4.2.8
   PRPP + HYXN -> PPi + H+ + IMP  (cytosol_0)
   Genes: Tepidimicrobiaceae_MAG_01__testmultiplegenomes.RAST.CDS.1301 or Tepidimicrobiaceae_MAG_01__testmultiplegenomes.RAST.CDS.1669

4. Inosine 5'-monophosphate phosphohydrolase (rxn00831_c0), EC 3.1.3.5, 3.1.3.99
   H2O + IMP -> Phosphate + Inosine  (cytosol_0)
   Genes: Tepidimicrobiaceae_MAG_01__testmultiplegenomes.RAST.CDS.1743

5. inosine phosphate alpha D ribosyltransferase (rxn01358_c0), EC 2.4.2.1, 2.4.2.15
   Phosphate + Inosine <-> HYXN + Ribose 1-phosphate  (cytosol_0)
   Genes: Tepidimicrobiaceae_MAG_01__testmultiplegenomes.RAST.CDS.1180 or Tepidimicrobiaceae_MAG_01__testmultiplegenomes.RAST.CDS.1053

6. Inosine ribohydrolase (rxn01299_c0), EC 3.2.2.1, 3.2.2.2, 3.2.2.8
   H2O + Inosine <-> D-Ribose + HYXN  (cytosol_0)
   Genes: Tepidimicrobiaceae_MAG_01__testmultiplegenomes.RAST.CDS.1059

7. Adenosine ribohydrolase (rxn00927_c0), EC 3.2.2.1, 3.2.2.7, 3.2.2.8
   H2O + Adenosine <-> D-Ribose + Adenine  (cytosol_0)
   Genes: Tepidimicrobiaceae_MAG_01__testmultiplegenomes.RAST.CDS.1059

8. Adenine aminohydrolase (rxn00926_c0), EC 3.5.4.2
   H2O + H+ + Adenine -> NH3 + HYXN  (cytosol_0)
   Genes: Tepidimicrobiaceae_MAG_01__testmultiplegenomes.RAST.CDS.1493

9. Deoxyinosine:orthophosphate ribosyltransferase (rxn01985_c0), EC 2.4.2.1, 2.4.2.4
   Phosphate + Deoxyinosine <-> HYXN + deoxyribose-1-phosphate  (cytosol_0)
   Genes: Tepidimicrobiaceae_MAG_01__testmultiplegenomes.RAST.CDS.1180 or Tepidimicrobiaceae_MAG_01__testmultiplegenomes.RAST.CDS.1053

10. Deoxyadenosine:orthophosphate ribosyltransferase (rxn01859_c0), EC 2.4.2.1
   Phosphate + Deoxyadenosine <-> Adenine + deoxyribose-1-phosphate  (cytosol_0)
   Genes: Tepidimicrobiaceae_MAG_01__testmultiplegenomes.RAST.CDS.1180 or Tepidimicrobiaceae_MAG_01__testmultiplegenomes.RAST.CDS.1053

11. AMP diphosphate phospho D ribosyltransferase (rxn00139_c0), EC 2.4.2.7, 2.4.2.8
   PRPP + Adenine -> PPi + AMP + H+  (cytosol_0)
   Genes: Tepidimicrobiaceae_MAG_01__testmultiplegenomes.RAST.CDS.315

12. Adenosine phosphate alpha D ribosyltransferase (rxn01138_c0), EC 2.4.2.1
   Phosphate + Adenosine <-> Adenine + Ribose 1-phosphate  (cytosol_0)
   Genes: Tepidimicrobiaceae_MAG_01__testmultiplegenomes.RAST.CDS.1180 or Tepidimicrobiaceae_MAG_01__testmultiplegenomes.RAST.CDS.1053

13. guanosine phosphate alpha D ribosyltransferase (rxn01548_c0), EC 2.4.2.1, 2.4.2.15
   Phosphate + Guanosine <-> Guanine + Ribose 1-phosphate  (cytosol_0)
   Genes: Tepidimicrobiaceae_MAG_01__testmultiplegenomes.RAST.CDS.1053 or Tepidimicrobiaceae_MAG_01__testmultiplegenomes.RAST.CDS.1180

14. GMP diphosphate 5 phospho alpha D ribosyltransferase (rxn00915_c0), EC 2.4.2.22, 2.4.2.7, 2.4.2.8
   PRPP + Guanine -> PPi + H+ + GMP  (cytosol_0)
   Genes: Tepidimicrobiaceae_MAG_01__testmultiplegenomes.RAST.CDS.1301 or Tepidimicrobiaceae_MAG_01__testmultiplegenomes.RAST.CDS.1669

15. Guanosine 5'-monophosphate phosphohydrolase (rxn00913_c0), EC 3.1.3.5
   H2O + GMP -> Phosphate + Guanosine  (cytosol_0)
   Genes: Tepidimicrobiaceae_MAG_01__testmultiplegenomes.RAST.CDS.1743

16. Deoxyguanosine:orthophosphate ribosyltransferase (rxn01446_c0), EC 2.4.2.1, 2.4.2.4
   Phosphate + Deoxyguanosine <-> Guanine + deoxyribose-1-phosphate  (cytosol_0)
   Genes: Tepidimicrobiaceae_MAG_01__testmultiplegenomes.RAST.CDS.1053 or Tepidimicrobiaceae_MAG_01__testmultiplegenomes.RAST.CDS.1180

17. Guanine aminohydrolase (rxn01225_c0), EC 3.5.4.3
   H2O + H+ + Guanine -> NH3 + XAN  (cytosol_0)
   Genes: Tepidimicrobiaceae_MAG_01__testmultiplegenomes.RAST.CDS.708

18. Xanthosine:orthophosphate ribosyltransferase (rxn01649_c0), EC 2.4.2.-, 2.4.2.1
   Phosphate + Xanthosine <-> XAN + Ribose 1-phosphate  (cytosol_0)
   Genes: Tepidimicrobiaceae_MAG_01__testmultiplegenomes.RAST.CDS.1180 or Tepidimicrobiaceae_MAG_01__testmultiplegenomes.RAST.CDS.1053

19. IMP 1,2-hydrolase (decyclizing) (rxn00832_c0), EC 2.1.2.3, 3.5.4.10
   H2O + IMP <-> FAICAR  (cytosol_0)
   Genes: Tepidimicrobiaceae_MAG_01__testmultiplegenomes.RAST.CDS.337

20. 10 Formyltetrahydrofolate 5 phosphoribosyl 5 amino 4 imidazolecarboxamide formyltransferase (rxn03137_c0), EC 2.1.2.3
   10-Formyltetrahydrofolate + AICAR <-> Tetrahydrofolate + FAICAR  (cytosol_0)
   Genes: Tepidimicrobiaceae_MAG_01__testmultiplegenomes.RAST.CDS.337

21. 10 Formyltetrahydrofolate 5 phosphoribosylglycinamide formyltransferase (rxn03004_c0), EC 2.1.2.2
   10-Formyltetrahydrofolate + GAR <-> H+ + Tetrahydrofolate + N-Formyl-GAR  (cytosol_0)
   Genes: Tepidimicrobiaceae_MAG_01__testmultiplegenomes.RAST.CDS.338

22. 5 Phosphoribosylformylglycinamide L glutamine amido ligase ADP forming (rxn03084_c0), EC 6.3.5.3
   H2O + ATP + L-Glutamine + N-Formyl-GAR -> ADP + Phosphate + L-Glutamate + H+ + 5'-Phosphoribosylformylglycinamidine  (cytosol_0)
   Genes: Tepidimicrobiaceae_MAG_01__testmultiplegenomes.RAST.CDS.342 and Tepidimicrobiaceae_MAG_01__testmultiplegenomes.RAST.CDS.342

23. 2 Formamido N1 5 phosphoribosylacetamidine cyclo ligase ADP forming (rxn02937_c0), EC 6.3.3.1
   ATP + 5'-Phosphoribosylformylglycinamidine -> ADP + Phosphate + H+ + AIR  (cytosol_0)
   Genes: Tepidimicrobiaceae_MAG_01__testmultiplegenomes.RAST.CDS.339

24. IMP:NAD+ oxidoreductase (rxn00834_c0), EC 1.1.1.205
   H2O + NAD + IMP <-> NADH + H+ + XMP  (cytosol_0)
   Genes: Tepidimicrobiaceae_MAG_01__testmultiplegenomes.RAST.CDS.348

25. Xanthosine-5'-phosphate:L-glutamine amido-ligase (AMP-forming) (rxn00917_c0), EC 6.3.5.2
   H2O + ATP + L-Glutamine + XMP -> PPi + AMP + L-Glutamate + 3 H+ + GMP  (cytosol_0)
   Genes: Tepidimicrobiaceae_MAG_01__testmultiplegenomes.RAST.CDS.347 or Tepidimicrobiaceae_MAG_01__testmultiplegenomes.RAST.CDS.347

26. Xanthosine 5'-phosphate phosphohydrolase (rxn01961_c0), EC 3.1.3.5
   H2O + XMP -> Phosphate + Xanthosine  (cytosol_0)
   Genes: Tepidimicrobiaceae_MAG_01__testmultiplegenomes.RAST.CDS.1743

27. 5 phosphoribosylamine diphosphate phospho alpha D ribosyltransferase glutamate amidating (rxn00790_c0), EC 2.4.2.14
   H2O + L-Glutamine + PRPP -> PPi + L-Glutamate + H+ + 5-Phosphoribosylamine  (cytosol_0)
   Genes: Tepidimicrobiaceae_MAG_01__testmultiplegenomes.RAST.CDS.340

28. 5-Phospho-D-ribosylamine:glycine ligase (ADP-forming) (rxn02895_c0), EC 6.3.4.13
   ATP + Glycine + 5-Phosphoribosylamine -> ADP + Phosphate + H+ + GAR  (cytosol_0)
   Genes: Tepidimicrobiaceae_MAG_01__testmultiplegenomes.RAST.CDS.925

29. XTP pyrophosphohydrolase (rxn01962_c0), EC 3.6.1.-, 3.6.1.19, 3.6.1.66
   H2O + XTP -> PPi + 2 H+ + XMP  (cytosol_0)
   Genes: Tepidimicrobiaceae_MAG_01__testmultiplegenomes.RAST.CDS.1259

30. guanosine 3 5 bisdiphosphate 3 diphosphohydrolase (rxn00242_c0), EC 3.1.7.2
   H2O + Guanosine 3',5'-bis(diphosphate) -> PPi + GDP  (cytosol_0)
   Genes: Tepidimicrobiaceae_MAG_01__testmultiplegenomes.RAST.CDS.1716

31. Inosine 5'-triphosphate pyrophosphohydrolase (rxn00514_c0), EC 3.6.1.-, 3.6.1.19, 3.6.1.8
   H2O + ITP -> PPi + 2 H+ + IMP  (cytosol_0)
   Genes: Tepidimicrobiaceae_MAG_01__testmultiplegenomes.RAST.CDS.1259

32. 2 Deoxyguanosine 5 triphosphate oxydized thioredoxin 2 oxidoreductase (rxn05234_c0), EC 1.17.4.2
   GTP + trdrd -> H2O + dGTP + trdox  (cytosol_0)
   Genes: Tepidimicrobiaceae_MAG_01__testmultiplegenomes.RAST.CDS.896

33. dGTP pyruvate 2 O phosphotransferase (rxn01354_c0), EC 2.7.1.40
   Pyruvate + dGTP <-> Phosphoenolpyruvate + H+ + dGDP  (cytosol_0)
   Genes: Tepidimicrobiaceae_MAG_01__testmultiplegenomes.RAST.CDS.1565

34. dATP pyruvate 2 O phosphotransferase (rxn00840_c0), EC 2.7.1.40
   Pyruvate + dATP <-> Phosphoenolpyruvate + H+ + dADP  (cytosol_0)
   Genes: Tepidimicrobiaceae_MAG_01__testmultiplegenomes.RAST.CDS.1565

35. ATP dAMP phosphotransferase (rxn01127_c0), EC 2.7.4.11, 2.7.4.3
   ATP + H+ + dAMP <-> ADP + dADP  (cytosol_0)
   Genes: Tepidimicrobiaceae_MAG_01__testmultiplegenomes.RAST.CDS.938

36. 2 Deoxyguanosine 5 triphosphate diphosphohydrolase (rxn01351_c0), EC 3.6.1.-, 3.6.1.19
   H2O + dGTP -> PPi + 2 H+ + dGMP  (cytosol_0)
   Genes: Tepidimicrobiaceae_MAG_01__testmultiplegenomes.RAST.CDS.1312

37. 2'-Deoxyguanosine 5'-monophosphate phosphohydrolase (rxn01445_c0), EC 3.1.3.5
   H2O + dGMP -> Phosphate + Deoxyguanosine  (cytosol_0)
   Genes: Tepidimicrobiaceae_MAG_01__testmultiplegenomes.RAST.CDS.1743

38. dGTP triphosphohydrolase (rxn01352_c0), EC 3.1.5.1
   Triphosphate + Deoxyguanosine -> H2O + dGTP  (cytosol_0)
   Genes: unknown gene

39. rxn04457 (rxn04457_c0)
   5-Hydroxy-2-oxo-4-ureido-2,5-dihydro-1H-imidazole-5-carboxylate -> CO2 + (R)-Allantoin  (cytosol_0)
   Genes: unknown gene

40. Adenosine 5'-monophosphate phosphohydrolase (rxn00132_c0), EC 3.1.3.5
   H2O + AMP -> Phosphate + Adenosine  (cytosol_0)
   Genes: Tepidimicrobiaceae_MAG_01__testmultiplegenomes.RAST.CDS.1743

41. P1 P4 bis5 adenosyl tetraphosphate adenylohydrolase (rxn00133_c0), EC 3.6.1.17, 3.6.1.61
   H2O + AppppA <-> ATP + AMP + H+  (cytosol_0)
   Genes: Tepidimicrobiaceae_MAG_01__testmultiplegenomes.RAST.CDS.1573

42. 5-carboxyamino-1-(5-phospho-D-ribosyl)imidazole carboxymutase (rxn05115_c0), EC 5.4.99.18
   5-phosphoribosyl-5-carboxyaminoimidazole <-> 5'-Phosphoribosyl-4-carboxy-5-aminoimidazole  (cytosol_0)
   Genes: Tepidimicrobiaceae_MAG_01__testmultiplegenomes.RAST.CDS.341

43. ADPribose ribophosphohydrolase (rxn00775_c0), EC 3.6.1.-, 3.6.1.13, 3.6.1.21
   H2O + ADPribose -> AMP + 2 H+ + ribose-5-phosphate  (cytosol_0)
   Genes: Tepidimicrobiaceae_MAG_01__testmultiplegenomes.RAST.CDS.1450

44. GTP pyruvate 2 O phosphotransferase (rxn00304_c0), EC 2.7.1.40
   Pyruvate + GTP -> GDP + Phosphoenolpyruvate + H+  (cytosol_0)
   Genes: Tepidimicrobiaceae_MAG_01__testmultiplegenomes.RAST.CDS.1565

45. ATP GTP 3 diphosphotransferase (rxn00303_c0), EC 2.7.6.5
   ATP + GTP -> AMP + 2 H+ + Guanosine 5'-triphosphate,3'-diphosphate  (cytosol_0)
   Genes: Tepidimicrobiaceae_MAG_01__testmultiplegenomes.RAST.CDS.1716

46. ATP diphosphate lyase cyclizing 3 5 cyclic AMP forming (rxn00065_c0), EC 4.6.1.1
   ATP -> PPi + H+ + cAMP  (cytosol_0)
   Genes: Tepidimicrobiaceae_MAG_01__testmultiplegenomes.RAST.CDS.1236

47. GTP phosphohydrolase (vesicle-releasing) (rxn00241_c0), EC 3.6.1.15, 3.6.1.5, 3.6.5.1
   H2O + GTP -> Phosphate + GDP + H+  (cytosol_0)
   Genes: Tepidimicrobiaceae_MAG_01__testmultiplegenomes.RAST.CDS.838

48. 2'-Deoxyadenosine 5'-monophosphate phosphohydrolase (rxn01507_c0), EC 3.1.3.5
   H2O + dAMP -> Phosphate + Deoxyadenosine  (cytosol_0)
   Genes: Tepidimicrobiaceae_MAG_01__testmultiplegenomes.RAST.CDS.1743

49. GTP diphosphohydrolase diphosphate forming (rxn00301_c0), EC 3.6.1.19, 3.6.1.8
   H2O + GTP -> PPi + 2 H+ + GMP  (cytosol_0)
   Genes: Tepidimicrobiaceae_MAG_01__testmultiplegenomes.RAST.CDS.1312

50. 2 Deoxyguanosine 5 diphosphate oxidized thioredoxin 2 oxidoreductase (rxn05233_c0), EC 1.17.4.1
   GDP + trdrd -> H2O + dGDP + trdox  (cytosol_0)
   Genes: Tepidimicrobiaceae_MAG_01__testmultiplegenomes.RAST.CDS.501

51. ATP diphosphohydrolase diphosphate forming (rxn00063_c0), EC 3.6.1.8
   H2O + ATP -> PPi + AMP + 2 H+  (cytosol_0)
   Genes: Tepidimicrobiaceae_MAG_01__testmultiplegenomes.RAST.CDS.1312

52. 2'-Deoxyinosine-5'-triphosphate pyrophosphohydrolase (rxn02518_c0), EC 3.6.1.-, 3.6.1.19
   H2O + dITP -> PPi + 2 H+ + dIMP  (cytosol_0)
   Genes: Tepidimicrobiaceae_MAG_01__testmultiplegenomes.RAST.CDS.1259

53. 2 Deoxyadenosine 5 triphosphate oxydized thioredoxin 2 oxidoreductase (rxn05232_c0), EC 1.17.4.2
   ATP + trdrd -> H2O + dATP + trdox  (cytosol_0)
   Genes: Tepidimicrobiaceae_MAG_01__testmultiplegenomes.RAST.CDS.896

54. (S)(+)-Allantoin amidohydrolase (rxn15334_c0), EC 3.5.2.5
   H2O + (S)-(+)-allantoin -> H+ + Allantoate  (cytosol_0)
   Genes: Tepidimicrobiaceae_MAG_01__testmultiplegenomes.RAST.CDS.232

Genes: Tepidimicrobiaceae_MAG_01__testmultiplegenomes.RAST.CDS.938, Tepidimicrobiaceae_MAG_01__testmultiplegenomes.RAST.CDS.1301, Tepidimicrobiaceae_MAG_01__testmultiplegenomes.RAST.CDS.1669, Tepidimicrobiaceae_MAG_01__testmultiplegenomes.RAST.CDS.1180, Tepidimicrobiaceae_MAG_01__testmultiplegenomes.RAST.CDS.1053, Tepidimicrobiaceae_MAG_01__testmultiplegenomes.RAST.CDS.315, Tepidimicrobiaceae_MAG_01__testmultiplegenomes.RAST.CDS.1259, Tepidimicrobiaceae_MAG_01__testmultiplegenomes.RAST.CDS.1716, Tepidimicrobiaceae_MAG_01__testmultiplegenomes.RAST.CDS.1493, Tepidimicrobiaceae_MAG_01__testmultiplegenomes.RAST.CDS.1743, Tepidimicrobiaceae_MAG_01__testmultiplegenomes.RAST.CDS.1565, Tepidimicrobiaceae_MAG_01__testmultiplegenomes.RAST.CDS.347, Tepidimicrobiaceae_MAG_01__testmultiplegenomes.RAST.CDS.896, Tepidimicrobiaceae_MAG_01__testmultiplegenomes.RAST.CDS.1059, Tepidimicrobiaceae_MAG_01__testmultiplegenomes.RAST.CDS.340, Tepidimicrobiaceae_MAG_01__testmultiplegenomes.RAST.CDS.1573, Tepidimicrobiaceae_MAG_01__testmultiplegenomes.RAST.CDS.337, Tepidimicrobiaceae_MAG_01__testmultiplegenomes.RAST.CDS.341, Tepidimicrobiaceae_MAG_01__testmultiplegenomes.RAST.CDS.1450, Tepidimicrobiaceae_MAG_01__testmultiplegenomes.RAST.CDS.925, Tepidimicrobiaceae_MAG_01__testmultiplegenomes.RAST.CDS.1236, Tepidimicrobiaceae_MAG_01__testmultiplegenomes.RAST.CDS.339, Tepidimicrobiaceae_MAG_01__testmultiplegenomes.RAST.CDS.348, Tepidimicrobiaceae_MAG_01__testmultiplegenomes.RAST.CDS.838, Tepidimicrobiaceae_MAG_01__testmultiplegenomes.RAST.CDS.1312, Tepidimicrobiaceae_MAG_01__testmultiplegenomes.RAST.CDS.342, Tepidimicrobiaceae_MAG_01__testmultiplegenomes.RAST.CDS.501, Tepidimicrobiaceae_MAG_01__testmultiplegenomes.RAST.CDS.708, Tepidimicrobiaceae_MAG_01__testmultiplegenomes.RAST.CDS.338, Tepidimicrobiaceae_MAG_01__testmultiplegenomes.RAST.CDS.232